One subsystem of output_orthofinder_from_HS (PaulineGHG/aucomana), a genome-scale metabolic model of an organism or community that the file does not name: 4 reactions and 3 genes.

reaction | equation | compartment | EC | gene rule | PMID
xyloglucan XXLG oligosaccharide β-galactosidase | XXLG xyloglucan oligosaccharide + H2O => XXXG xyloglucan oligosaccharide + Galactose | cytosol | - | (EC042_3369) or (EC042_0381) | -
xyloglucan XLXG oligosaccharide β-galactosidase | XLXG xyloglucan oligosaccharide + H2O => XXXG xyloglucan oligosaccharide + Galactose | cytosol | - | (EC042_3369) or (EC042_0381) | -
xyloglucan XLLG oligosaccharide β-galactosidase | XLLG xyloglucan oligosaccharide + 2 H2O => XXXG xyloglucan oligosaccharide + 2 Galactose | cytosol | - | (EC042_3369) or (EC042_0381) | -
alpha-xylosidase | isoprimeverose + H2O => D-glucopyranose + α-D-xylopyranose | cytosol | - | EC042_3989 | -

Genes: EC042_3369, EC042_0381, EC042_3989

Subsystem: xyloglucan degradation II (exoglucanase)